L-idonate degradation in an organism or community that the file does not name
Subsystem of C_symbiosum (DriesClose/Validation-PaRMMoSaHN), a genome-scale metabolic model of an organism or community that the file does not name. It holds 3 reactions and 7 genes.

1. ATP:D-Gluconate 6-phosphotransferase, EC 2.7.1.12
   ATP + GLCN → H+ + ADP + 6-Phospho-D-gluconate  (cytosol)
   Genes: NOEMGP_06375 or NOEMGP_12810 or NOEMGP_14285 or NOEMGP_14805 or NOEMGP_19110 or NOEMGP_22345
   KEGG R01737; MetaNetX MNXR100390

2. D-Gluconate:NAD+ 5-oxidoreductase, EC 1.1.1.69
   NAD + GLCN ⇌ H+ + NADH + 5-Dehydrogluconate  (cytosol)
   Genes: NOEMGP_12780
   KEGG R01738; MetaNetX MNXR107148

3. D-Gluconate:NADP+ 5-oxidoreductase, EC 1.1.1.69
   NADP + GLCN ⇌ H+ + NADPH + 5-Dehydrogluconate  (cytosol)
   Genes: NOEMGP_12780
   KEGG R01740; MetaNetX MNXR95065

Genes: NOEMGP_06375, NOEMGP_12810, NOEMGP_14285, NOEMGP_14805, NOEMGP_19110, NOEMGP_22345, NOEMGP_12780